291644.0 (lanl/friendlyNets): Valine, leucine and isoleucine degradation
Organism: Bacteroides salyersiae
6 reactions and 5 genes.
The model file names no subsystems; reactions are grouped by the subsystem or pathway that their identifiers have in BiGG, VMH, KEGG or MetaCyc, so a group may be only a fragment of its pathway.

1. Propanoyl-CoA:carbon-dioxide ligase (ADP-forming), EC 6.4.1.3
   Propionyl-CoA + ATP + H2CO3 → D-methylmalonyl-CoA + ADP + Phosphate + H+  (cytosol)
   Genes: WP_025819790.1

2. Methylmalonyl-CoA epimerase, EC 5.1.99.1
   L-methylmalonyl-CoA ⇌ D-methylmalonyl-CoA  (cytosol)
   Genes: mce [WP_002561104.1]

3. L-Isoleucine:2-oxoglutarate aminotransferase, EC 2.6.1.42
   L-Isoleucine + 2-Oxoglutarate ⇌ 3MOP + L-Glutamate  (cytosol)
   Genes: RB604_RS00965 [WP_005934043.1]

4. L-Valine:2-oxoglutarate aminotransferase, EC 2.6.1.42, 2.6.1.6
   2-Oxoglutarate + L-Valine ⇌ L-Glutamate + 3-Methyl-2-oxobutanoate  (cytosol)
   Genes: RB604_RS00965 [WP_005934043.1]

5. L-Leucine:2-oxoglutarate aminotransferase, EC 2.6.1.42, 2.6.1.6, 2.6.1.67
   2-Oxoglutarate + L-Leucine ⇌ 4MOP + L-Glutamate  (cytosol)
   Genes: RB604_RS00965 [WP_005934043.1]

6. (R)-Methylmalonyl-CoA CoA-carbonylmutase, EC 5.4.99.2
   L-methylmalonyl-CoA ⇌ Succinyl-CoA  (cytosol)
   Genes: WP_005933476.1 or WP_007482178.1